One subsystem of Generated by homology with MetaCyc database (JunGeng/Microbiota-D3), a genome-scale metabolic model of Parabacteroides distasonis ATCC 8503: 11 reactions and 20 genes.

1. 2,3-bisphosphoglycerate-dependent phosphoglycerate mutase, EC 5.4.2.11
   2-phospho-D-glycerate <-> 3-phospho-D-glycerate  (system)
   Genes: WP_005857811.1

2. 2,3-bisphosphoglycerate-independent phosphoglycerate mutase;2,3-bisphosphoglycerate-dependent phosphoglycerate mutase;cofactor-independent phosphoglycerate mutase, EC 5.4.2.12
   2-phospho-D-glycerate <-> 3-phospho-D-glycerate  (system)
   Genes: WP_011965941.1 or WP_011966935.1

3. phosphoglycerate kinase;3-phosphoglycerate kinase, EC 2.7.2.3
   ATP + 3-phospho-D-glycerate <-> ADP + 3-phospho-D-glyceroyl-phosphate  (system)
   Genes: FQN59_RS00810 [WP_005862970.1]

4. glyceraldehyde-3-phosphate dehydrogenase;NAD-dependent glyceraldehyde-3-phosphate dehydrogenase;NAD+-dependent glyceraldehyde-3-phosphate dehydrogenase;glyceraldehyde 3-phosphate dehydrogenase, EC 1.2.1.12
   D-glyceraldehyde 3-phosphate + NAD+ + phosphate <-> 3-phospho-D-glyceroyl-phosphate + NADH + H+  (system)
   Genes: gap [WP_005861834.1]

5. glucokinase;alpha-D-glucopyranose 6-kinase;ATP:D-glucose 6-phosphotransferase;hexokinase, EC 2.7.1.1, 2.7.1.2
   ATP + D-Glucose -> ADP + D-glucose-6-phosphate + H+  (system)
   Genes: FQN59_RS16840 [WP_005854871.1] or WP_005862069.1 or WP_008779090.1 or WP_011966581.1 or WP_011967045.1 or WP_011967069.1

6. phosphohexose isomerase;phosphoglucose isomerase;glucose-6-phosphate isomerase;Glucose-6-phosphate isomerase;glucose 6-phosphate isomerase, EC 5.3.1.9
   D-glucose-6-phosphate <-> beta-D-fructofuranose 6-phosphate  (system)
   Genes: WP_009276520.1 or WP_011967258.1

7. 6-phosphofructokinase;6-phosphofructose kinase, EC 2.7.1.11
   ATP + beta-D-fructofuranose 6-phosphate -> ADP + beta-D-fructose 1,6-bisphosphate + H+  (system)
   Genes: WP_005858904.1 or WP_011967017.1

8. fructose-bisphosphate aldolase;fructose-1,6-bisphosphate aldolase;D-fructose-1,6-bisphosphate D-glyceraldehyde-3-phosphate-lyase (glycerone-phosphate-forming);fructose bisphosphate aldolase;D-fructose 1,6-bisphosphate aldolase, EC 4.1.2.13
   beta-D-fructose 1,6-bisphosphate <-> glycerone phosphate + D-glyceraldehyde 3-phosphate  (system)
   Genes: WP_011966470.1

9. triose phosphate isomerase;D-glyceraldehyde-3-phosphate aldose-ketose-isomerase;triosephosphate isomerase;triose-phosphate isomerase, EC 5.3.1.1
   D-glyceraldehyde 3-phosphate <-> glycerone phosphate  (system)
   Genes: WP_005860982.1

10. enolase;phosphoglycerate enolase;phosphopyruvate hydratase, EC 4.2.1.11
   2-phospho-D-glycerate <-> phosphoenolpyruvate + H2O  (system)
   Genes: WP_005854019.1 or eno [WP_005867398.1]

11. pyruvate kinase, EC 2.7.1.40
   ADP + phosphoenolpyruvate + H+ -> ATP + pyruvate  (system)
   Genes: pyk [WP_005859887.1]

Subsystem: glycolysis III (from glucose)